Pyruvate metabolism in Stomatobaculum longum
Subsystem of 796942.0 (lanl/friendlyNets), a genome-scale metabolic model of Stomatobaculum longum. It holds 6 reactions and 8 genes.
The model file names no subsystems; reactions are grouped by the subsystem or pathway that their identifiers have in BiGG, VMH, KEGG or MetaCyc, so a group may be only a fragment of its pathway.

reaction | equation | compartment | EC | gene rule | PMID
oxaloacetate carboxy-lyase (pyruvate-forming) | Oxaloacetate + H+ -> CO2 + Pyruvate | cytosol | 1.1.1.38, 1.1.1.40, 4.1.1.112 | EHO18041.1 or EHO18040.1 or EHO17368.1 | -
ATP:pyruvate,phosphate phosphotransferase | ATP + Phosphate + Pyruvate -> PPi + AMP + Phosphoenolpyruvate + 2 H+ | cytosol | 2.7.9.1 | EHO17112.1 | -
Acetyl phosphate phosphohydrolase | H2O + Acetylphosphate -> Phosphate + Acetate + H+ | cytosol | 3.6.1.7 | EHO15616.1 | -
(S)-Malate:NADP+ oxidoreductase(oxaloacetate-decarboxylating) | NADP + L-Malate -> NADPH + CO2 + Pyruvate | cytosol | 1.1.1.40 | EHO15868.1 | -
Acetyl-CoA:formate C-acetyltransferase | Acetyl-CoA + Formate -> CoA + Pyruvate | cytosol | 2.3.1.54 | EHO16313.1 | -
(R)-S-Lactoylglutathione methylglyoxal-lyase (isomerizing) | (R)-S-Lactoylglutathione <-> GSH + 2-Oxopropanal | cytosol | 4.4.1.5 | EHO15683.1 | -